Valine, leucine and isoleucine biosynthesis in Corynebacterium freiburgense DSM 45254
Subsystem of 1121360.3 (emmamglass/ProbioticsAndWomensHealth), a genome-scale metabolic model of Corynebacterium freiburgense DSM 45254. It holds 17 reactions and 9 genes.
The model file names no subsystems; reactions are grouped by the subsystem or pathway that their identifiers have in BiGG, VMH, KEGG or MetaCyc, so a group may be only a fragment of its pathway.
Identifiers like cdx:CDES_12775 are KEGG genes, often of other species, which seem to stand in for this genome's matching genes.

- L-Valine + Pyruvate ⇌ 3-Methyl-2-oxobutanoate + L-Alanine in the cytosol. Valine--Pyruvate Aminotransferase (EC 2.6.1.66), encoded by cdx:CDES_12775.
- H2O + Acetyl-CoA + 3-Methyl-2-oxobutanoate → CoA + H+ + 2-Isopropylmalate in the cytosol. 2-Isopropylmalate Synthase (EC 2.3.3.13, 4.1.3.12), encoded by cuc:CULC809_00210.
- 2-Isopropylmalate ⇌ 2-Isopropylmaleate + H2O in the cytosol. Isopropylmalate Isomerase (EC 4.2.1.33), encoded by caqu:CAQU_05655 or chn:A605_06620.
- 3-Isopropylmalate ⇌ H2O + 2-Isopropylmaleate in the cytosol. Isopropylmalate Isomerase (EC 4.2.1.33), encoded by caqu:CAQU_05655 or chn:A605_06620.
- D-Citramalate ⇌ H2O + Citraconate in the cytosol. (R)-2-Methylmalate Hydro-Lyase (EC 4.2.1.35), encoded by caqu:CAQU_05655 or chn:A605_06620.
- Citraconate + H2O ⇌ D-erythro-3-Methylmalate in the cytosol. 2-methylmaleate hydratase, encoded by caqu:CAQU_05655 or chn:A605_06620.
- NAD + D-erythro-3-Methylmalate → 2-Oxobutyrate + NADH + CO2 in the cytosol. (2R,3S)-3-methylmalate:NAD+ oxidoreductase (EC 1.1.1.85), encoded by cmin:NCTC10288_01394.
- Pyruvate + H+ + 2-Oxobutyrate ⇌ CO2 + 2-Aceto-2-hydroxybutanoate in the cytosol. Acetolactate Synthase (EC 2.2.1.6), encoded by cdx:CDES_06170 or caqu:CAQU_05480.
- 2-Aceto-2-hydroxybutanoate ⇌ (R)-3-Hydroxy-3-methyl-2-oxopentanoate in the cytosol. (S)-2-Aceto-2-hydroxybutanoate:NADP+ oxidoreductase (isomerizing) (EC 1.1.1.86, 5.4.99.3), encoded by caz:CARG_04035.
- NADP + 2,3-Dihydroxy-3-methylvalerate ⇌ NADPH + H+ + (R)-3-Hydroxy-3-methyl-2-oxopentanoate in the cytosol. (R)-2,3-Dihydroxy-3-methylpentanoate:NADP+ oxidoreductase (EC 1.1.1.86), encoded by caz:CARG_04035.
- NAD + 3-Isopropylmalate ⇌ 2-isopropyl-3-oxosuccinate + NADH + H+ in the cytosol. (2R,3S)-3-isopropylmalate:NAD+ oxidoreductase (EC 1.1.1.85), encoded by cmin:NCTC10288_01394.
- 2 Pyruvate + H+ → CO2 + (2S)-2-hydroxy-2-methyl-3-oxobutanoate in the cytosol. (S)-2-acetolactate pyruvate-lyase (carboxylating) (EC 2.2.1.6, 4.1.3.18), encoded by cdx:CDES_06170 or caqu:CAQU_05480.
- NADPH + H+ + (2S)-2-hydroxy-2-methyl-3-oxobutanoate ⇌ NADP + (2R)-2,3-dihydroxy-3-methylbutanoate in the cytosol. (R)-2,3-Dihydroxy-3-methylbutanoate:NADP+ oxidoreductase (isomerizing) (EC 1.1.1.86), encoded by caz:CARG_04035.
- (2R)-2,3-dihydroxy-3-methylbutanoate → H2O + 3-Methyl-2-oxobutanoate in the cytosol. (R)-2,3-Dihydroxy-3-methylbutanoate hydro-lyase (EC 4.2.1.9), encoded by caqu:CAQU_05465.
- (2S)-2-hydroxy-2-methyl-3-oxobutanoate ⇌ 2-Oxo-3-hydroxyisovalerate in the cytosol. (S)-2-Acetolactate methylmutase (EC 1.1.1.86, 5.4.99.3), encoded by caz:CARG_04035.
- NADP + 2,3-Dihydroxy-isovalerate ⇌ NADPH + H+ + 2-Oxo-3-hydroxyisovalerate in the cytosol. (R)-2,3-Dihydroxy-3-methylbutanoate:NADP+ oxidoreductase (EC 1.1.1.86), encoded by caz:CARG_04035.
- 2,3-Dihydroxy-3-methylvalerate → H2O + 3MOP in the cytosol. Dihydroxy-Acid Dehydratase (EC 4.2.1.9), encoded by caqu:CAQU_05465.